AGORA2 Streptococcus mutans SF12: Exchange/demand reaction
Organism: Streptococcus mutans SF12
170 reactions and 125 genes.

1. Demand for ATP, Cytosolic
   ATP + Water → ADP + proton + hydrogenphosphate  (cytosol)

2. DNA replication
   → DNA replication  (cytosol)
   Genes: SMU105_RS02335 and (SMU105_RS05275 or WP_002267968.1) and SMU105_RS04160 and unknown gene and (WP_032538686.1 or SMU105_RS04250) and SMU105_RS03310 and SMU105_RS06405 and (WP_002268093.1 or SMU105_RS03625) and (SMU105_RS01655 or WP_002268274.1 or WP_002263166.1) and (SMU105_RS0109400 or WP_024782235.1) and SMU105_RS04050 and unknown gene and SMU105_RS05555 and SMU105_RS03455 and SMU105_RS03620 and (WP_002262562.1 or SMU105_RS03820) and SMU105_RS01710 and SMU105_RS05640 and SMU105_RS02665 and SMU105_RS02590 and (SMU105_RS03815 or WP_002262561.1) and (I6L88_RS00115 [WP_002263454.1] or I6L88_RS00510 [WP_002261867.1] or SMU105_RS01915) and SMU105_RS02345

3. Protein biosynthesis
   → Protein biosynthesis  (cytosol)
   Genes: SMU105_RS04850 and SMU105_RS03305 and SMU105_RS04610 and SMU105_RS04805 and SMU105_RS04730 and SMU105_RS04820 and SMU105_RS01730 and SMU105_RS07955 and SMU105_RS08170 and SMU105_RS07295 and unknown gene and SMU105_RS00455 and SMU105_RS07035 and SMU105_RS04765 and SMU105_RS04725 and SMU105_RS01210 and SMU105_RS07055 and SMU105_RS03200 and (fmt [WP_002263042.1] or SMU105_RS05550) and SMU105_RS04560 and SMU105_RS08055 and SMU105_RS04695 and SMU105_RS04755 and SMU105_RS09165 and SMU105_RS02385 and SMU105_RS04800 and SMU105_RS04810 and SMU105_RS00635 and SMU105_RS05745 and SMU105_RS02375 and SMU105_RS08340 and SMU105_RS04735 and SMU105_RS04845 and (WP_002268097.1 or SMU105_RS03575) and SMU105_RS00685 and SMU105_RS08345 and SMU105_RS05080 and SMU105_RS08920 and SMU105_RS04775 and SMU105_RS09175 and (SMU105_RS08165 or SMU105_RS00215 or SMU105_RS01840) and SMU105_RS01920 and SMU105_RS00555 and SMU105_RS06290 and SMU105_RS07290 and SMU105_RS03295 and SMU105_RS04865 and SMU105_RS04780 and (SMU105_RS02390 or SMU105_RS08185) and SMU105_RS07115 and SMU105_RS04815 and SMU105_RS08180 and SMU105_RS09310 and SMU105_RS04760 and SMU105_RS01050 and SMU105_RS04740 and SMU105_RS02550 and SMU105_RS04470 and SMU105_RS04465 and SMU105_RS04745 and SMU105_RS09090 and SMU105_RS04795 and SMU105_RS04750 and SMU105_RS04855 and SMU105_RS02380 and SMU105_RS04825 and SMU105_RS00760 and SMU105_RS07110 and SMU105_RS02005 and SMU105_RS04785 and SMU105_RS01910 and SMU105_RS05075 and SMU105_RS04315 and SMU105_RS04770 and SMU105_RS02870 and SMU105_RS04790 and SMU105_RS08040

4. RNA transcription
   → RNA transcription  (cytosol)
   Genes: SMU105_RS07400 and SMU105_RS04860 and (SMU105_RS04580 or WP_002262511.1) and SMU105_RS01065 and SMU105_RS01060 and SMU105_RS09295 and SMU105_RS03325 and SMU105_RS09075 and (SMU105_RS03315 or WP_002268114.1) and SMU105_RS03330 and SMU105_RS06545 and unknown genes

Boundary reactions, cytosol, leaves the system: 2-(Hydroxymethyl)phenol; 5-Methylthio-D-ribose; S-Adenosyl-4-methylthio-2-oxobutanoate; Hydroquinone; teichuronic acid (GlcA + GalNac, 45 repeating unit).

Boundary reactions, cytosol, both ways: 4,5-dihydroxy-2,3-pentanedione; Produced biomass; Peptidoglycan polymer (n-1 subunits).

Boundary reactions, extracellular space, both ways: 4-Aminobenzoate; 4-Amino-5-hydroxymethyl-2-methylpyrimidine; 7-Aminoclonazepam; chenodeoxycholate; L-cysteate(1-); Acetate; Acetaldehyde; N-acetyl-D-glucosamine; (R)-Acetoin; Adenine; Adenosylcobalamin; L-alanine; L-alanyl-L-aspartate; L-alanyl-L-glutamine; L-alanyl-L-glutamate; L-alanylglycine; L-alanyl-L-histidine; L-alanyl-L-leucine; L-alanyl-L-threonine; 7-Amino Nitrozepam; L-arabinose; Arbutin; L-arginine; Arsenobetaine; L-aspartate; Biotin; butanesulfonate; benzoate; Benzamide; calcium(2+); Cadmium; cellobiose; L-cysteinylglycine; Chloramphenicol; Choline; Cholate; Choline sulfate; Citrate; Chloride; Carbon dioxide; Co2+; L-Carnitine; crotonobetaine; Cu2+; L-cysteine; Clonazepam; deoxycholic acid; Gemcitabine; 2,2-Difluorodeoxyuridine; glycochenodeoxycholate; Diacetyl; ethanesulfonate; Ethanol; Fe2+; Fe3+; Ferrichrome; Folate; Formate; D-Fructose; D-Galactose; galactitol; D-Glucosamine; gamma-butyrobetaine; glycolaldehyde; glycocholate; D-glucose; L-glutamine; L-glutamate; Glycine; Glycyl-L-asparagine; Glycyl-L-aspartate; glycine betaine; Gly-Cys; Glycyl-L-glutamine; Glycyl-L-glutamate; Glycylleucine; Glycyl-L-methionine; Glycylphenylalanine; Glycylproline; Glycyl-L-tyrosine; Guanine; proton; Water; Hydrogen sulfide; hexanesulfonate; Hg2+; L-histidine; L-isoleucine; Chicory inulin; Isethionic acid; potassium; Kestose (2 fru, 1 glc inulin-type fructo-oligosaccharide); Kestopentaose (4 fru, 1 glc inulin-type fructo-oligosaccharide); Kestotetraose (3 fru, 1 glc inulin-type fructo-oligosaccharide); L-lactate; Lactose; L-leucine; L-lysine; Maltose; Maltohexaose; maltotriose; D-Mannose; mannotriose (beta-1,4); Melibiose; D-Methionine; L-methionine; L-methionyl-L-alanine; L-methionine-R-sulfoxide; L-Methionine Sulfoxide; magnesium; Mn2+; D-Mannitol; 3-(n-Morpholino)Propanesulfonic Acid; methanesulfonate; Nicotinate; Nicotinamide; Nitrosochloramphenicol; Ammonium; NMN; Nitrazepam, Benzalin, Neozepam; O2; Lead; L-phenylalanine; Protoheme; hydrogenphosphate; Pimelate; (R)-Pantothenate; L-proline; Putrescine; Pyridoxamine; Pyridoxine; Ubiquinone-8; Raffinose; Riboflavin; Salicin; D-glucitol; L-serine; sulfate; Spermidine; starch, structure 1 (1,6-{7[1,4-Glc], 4[1,4-Glc]}); starch, structure 2 (1,6-{2[1,4-Glc], [1,4-Glc]}); Stachyose; Succinate; Sucrose; sulfoacetate; Taurine; taurocholate; taurochenodeoxycholate; Taurodeoxycholic acid; Thiamin.

Boundary reactions, extracellular space, both ways: L-threonine; Trehalose; L-tryptophan; L-tyrosine; uracil; L-valine; xylitol; Zinc.